EMBL GEMs Rhizobium leguminosarum bv trifolii WSM2304: Membrane bioenergetics
Organism: Rhizobium leguminosarum bv trifolii WSM2304
3 reactions and 1 gene.
The model file names no subsystems; reactions are grouped by the subsystem or pathway that their identifiers have in BiGG, VMH, KEGG or MetaCyc, so a group may be only a fragment of its pathway.

- FMN + H+ + Nicotinamide adenine dinucleotide phosphate - reduced => Nicotinamide adenine dinucleotide phosphate + Flavin mononucleotide reduced in the cytosol. FMN reductase  NADPH dependent, no gene assigned.
- H+ + Nicotinamide adenine dinucleotide - reduced + Menaquinone 7 => Nicotinamide adenine dinucleotide + Menaquinol 7 in the cytosol. NADH dehydrogenase  Menaquinone 7  no proton, encoded by WP_012558298.1.
- 2 H+ [cytosol] + Nitrate [cytosol] + Menaquinol 7 [cytosol] => H2O [cytosol] + Nitrite [cytosol] + 2 H+ [extracellular space] + Menaquinone 7 [cytosol]. Nitrate reductase, no gene assigned.